One subsystem of The Consensus Genome-Scale Metabolic Model of Yeast (hongzhonglu/digital_cell_course), a genome-scale metabolic model of Saccharomyces cerevisiae S288C: 361 reactions and 29 genes (part 2 of 3).

111. PE (1-18:1, 2-16:1) diacylglycerol (1-18:0, 2-18:1) acyltransferase, ER membrane, EC 2.3.1.158
   diglyceride (1-18:0, 2-18:1) + phosphatidylethanolamine (1-18:1, 2-16:1) <=> triglyceride (1-18:0, 2-18:1, 3-16:1) + 1-acylglycerophosphoethanolamine (18:1)  (endoplasmic reticulum membrane)
   Genes: LRO1 [YNR008W]
   Evidence: PMID 22345606

112. PC (1-16:0, 2-16:1) diacylglycerol (1-18:0, 2-18:1) acyltransferase, ER membrane, EC 2.3.1.158
   diglyceride (1-18:0, 2-18:1) + phosphatidylcholine (1-16:0, 2-16:1) <=> triglyceride (1-18:0, 2-18:1, 3-16:1) + 1-acylglycerophosphocholine (16:0)  (endoplasmic reticulum membrane)
   Genes: LRO1 [YNR008W]
   Evidence: PMID 22345606

113. PC (1-16:1, 2-16:1) diacylglycerol (1-18:0, 2-18:1) acyltransferase, ER membrane, EC 2.3.1.158
   diglyceride (1-18:0, 2-18:1) + phosphatidylcholine (1-16:1, 2-16:1) <=> triglyceride (1-18:0, 2-18:1, 3-16:1) + 1-acylglycerophosphocholine (16:1)  (endoplasmic reticulum membrane)
   Genes: LRO1 [YNR008W]
   Evidence: PMID 22345606

114. PC (1-18:1, 2-16:1) diacylglycerol (1-18:0, 2-18:1) acyltransferase, ER membrane, EC 2.3.1.158
   diglyceride (1-18:0, 2-18:1) + phosphatidylcholine (1-18:1, 2-16:1) <=> triglyceride (1-18:0, 2-18:1, 3-16:1) + 1-acylglycerophosphocholine (18:1)  (endoplasmic reticulum membrane)
   Genes: LRO1 [YNR008W]
   Evidence: PMID 22345606

115. PC (1-18:1, 2-18:1) diacylglycerol (1-18:0, 2-18:1) acyltransferase, ER membrane, EC 2.3.1.158
   diglyceride (1-18:0, 2-18:1) + phosphatidylcholine (1-18:1, 2-18:1) <=> triglyceride (1-18:0, 2-18:1, 3-18:1) + 1-acylglycerophosphocholine (18:1)  (endoplasmic reticulum membrane)
   Genes: LRO1 [YNR008W]
   Evidence: PMID 22345606

116. PE (1-16:0, 2-18:1) diacylglycerol (1-18:0, 2-18:1) acyltransferase, ER membrane, EC 2.3.1.158
   diglyceride (1-18:0, 2-18:1) + phosphatidylethanolamine (1-16:0, 2-18:1) <=> triglyceride (1-18:0, 2-18:1, 3-18:1) + 1-acylglycerophosphoethanolamine (16:0)  (endoplasmic reticulum membrane)
   Genes: LRO1 [YNR008W]
   Evidence: PMID 22345606

117. PE (1-16:1, 2-18:1) diacylglycerol (1-18:0, 2-18:1) acyltransferase, ER membrane, EC 2.3.1.158
   diglyceride (1-18:0, 2-18:1) + phosphatidylethanolamine (1-16:1, 2-18:1) <=> triglyceride (1-18:0, 2-18:1, 3-18:1) + 1-acylglycerophosphoethanolamine (16:1)  (endoplasmic reticulum membrane)
   Genes: LRO1 [YNR008W]
   Evidence: PMID 22345606

118. PE (1-18:0, 2-18:1) diacylglycerol (1-18:0, 2-18:1) acyltransferase, ER membrane, EC 2.3.1.158
   diglyceride (1-18:0, 2-18:1) + phosphatidylethanolamine (1-18:0, 2-18:1) <=> triglyceride (1-18:0, 2-18:1, 3-18:1) + 1-acylglycerophosphoethanolamine (18:0)  (endoplasmic reticulum membrane)
   Genes: LRO1 [YNR008W]
   Evidence: PMID 22345606

119. PE (1-18:1, 2-18:1) diacylglycerol (1-18:0, 2-18:1) acyltransferase, ER membrane, EC 2.3.1.158
   diglyceride (1-18:0, 2-18:1) + phosphatidylethanolamine (1-18:1, 2-18:1) <=> triglyceride (1-18:0, 2-18:1, 3-18:1) + 1-acylglycerophosphoethanolamine (18:1)  (endoplasmic reticulum membrane)
   Genes: LRO1 [YNR008W]
   Evidence: PMID 22345606

120. PC (1-16:0, 2-18:1) diacylglycerol (1-18:0, 2-18:1) acyltransferase, ER membrane, EC 2.3.1.158
   diglyceride (1-18:0, 2-18:1) + phosphatidylcholine (1-16:0, 2-18:1) <=> triglyceride (1-18:0, 2-18:1, 3-18:1) + 1-acylglycerophosphocholine (16:0)  (endoplasmic reticulum membrane)
   Genes: LRO1 [YNR008W]
   Evidence: PMID 22345606

121. PC (1-16:1, 2-18:1) diacylglycerol (1-18:0, 2-18:1) acyltransferase, ER membrane, EC 2.3.1.158
   diglyceride (1-18:0, 2-18:1) + phosphatidylcholine (1-16:1, 2-18:1) <=> triglyceride (1-18:0, 2-18:1, 3-18:1) + 1-acylglycerophosphocholine (16:1)  (endoplasmic reticulum membrane)
   Genes: LRO1 [YNR008W]
   Evidence: PMID 22345606

122. PC (1-18:0, 2-18:1) diacylglycerol (1-18:0, 2-18:1) acyltransferase, ER membrane, EC 2.3.1.158
   diglyceride (1-18:0, 2-18:1) + phosphatidylcholine (1-18:0, 2-18:1) <=> triglyceride (1-18:0, 2-18:1, 3-18:1) + 1-acylglycerophosphocholine (18:0)  (endoplasmic reticulum membrane)
   Genes: LRO1 [YNR008W]
   Evidence: PMID 22345606

123. PC (1-18:0, 2-16:1) diacylglycerol (1-18:1, 2-18:1) acyltransferase, ER membrane, EC 2.3.1.158
   diglyceride (1-18:1, 2-18:1) + phosphatidylcholine (1-18:0, 2-16:1) <=> triglyceride (1-18:1, 2-18:1, 3-16:1) + 1-acylglycerophosphocholine (18:0)  (endoplasmic reticulum membrane)
   Genes: LRO1 [YNR008W]
   Evidence: PMID 22345606

124. PE (1-16:0, 2-16:1) diacylglycerol (1-18:1, 2-18:1) acyltransferase, ER membrane, EC 2.3.1.158
   diglyceride (1-18:1, 2-18:1) + phosphatidylethanolamine (1-16:0, 2-16:1) <=> triglyceride (1-18:1, 2-18:1, 3-16:1) + 1-acylglycerophosphoethanolamine (16:0)  (endoplasmic reticulum membrane)
   Genes: LRO1 [YNR008W]
   Evidence: PMID 22345606

125. PE (1-16:1, 2-16:1) diacylglycerol (1-18:1, 2-18:1) acyltransferase, ER membrane, EC 2.3.1.158
   diglyceride (1-18:1, 2-18:1) + phosphatidylethanolamine (1-16:1, 2-16:1) <=> triglyceride (1-18:1, 2-18:1, 3-16:1) + 1-acylglycerophosphoethanolamine (16:1)  (endoplasmic reticulum membrane)
   Genes: LRO1 [YNR008W]
   Evidence: PMID 22345606

126. PE (1-18:0, 2-16:1) diacylglycerol (1-18:1, 2-18:1) acyltransferase, ER membrane, EC 2.3.1.158
   diglyceride (1-18:1, 2-18:1) + phosphatidylethanolamine (1-18:0, 2-16:1) <=> triglyceride (1-18:1, 2-18:1, 3-16:1) + 1-acylglycerophosphoethanolamine (18:0)  (endoplasmic reticulum membrane)
   Genes: LRO1 [YNR008W]
   Evidence: PMID 22345606

127. PE (1-18:1, 2-16:1) diacylglycerol (1-18:1, 2-18:1) acyltransferase, ER membrane, EC 2.3.1.158
   diglyceride (1-18:1, 2-18:1) + phosphatidylethanolamine (1-18:1, 2-16:1) <=> triglyceride (1-18:1, 2-18:1, 3-16:1) + 1-acylglycerophosphoethanolamine (18:1)  (endoplasmic reticulum membrane)
   Genes: LRO1 [YNR008W]
   Evidence: PMID 22345606

128. PC (1-16:0, 2-16:1) diacylglycerol (1-18:1, 2-18:1) acyltransferase, ER membrane, EC 2.3.1.158
   diglyceride (1-18:1, 2-18:1) + phosphatidylcholine (1-16:0, 2-16:1) <=> triglyceride (1-18:1, 2-18:1, 3-16:1) + 1-acylglycerophosphocholine (16:0)  (endoplasmic reticulum membrane)
   Genes: LRO1 [YNR008W]
   Evidence: PMID 22345606

129. PC (1-16:1, 2-16:1) diacylglycerol (1-18:1, 2-18:1) acyltransferase, ER membrane, EC 2.3.1.158
   diglyceride (1-18:1, 2-18:1) + phosphatidylcholine (1-16:1, 2-16:1) <=> triglyceride (1-18:1, 2-18:1, 3-16:1) + 1-acylglycerophosphocholine (16:1)  (endoplasmic reticulum membrane)
   Genes: LRO1 [YNR008W]
   Evidence: PMID 22345606

130. PC (1-18:1, 2-16:1) diacylglycerol (1-18:1, 2-18:1) acyltransferase, ER membrane, EC 2.3.1.158
   diglyceride (1-18:1, 2-18:1) + phosphatidylcholine (1-18:1, 2-16:1) <=> triglyceride (1-18:1, 2-18:1, 3-16:1) + 1-acylglycerophosphocholine (18:1)  (endoplasmic reticulum membrane)
   Genes: LRO1 [YNR008W]
   Evidence: PMID 22345606

131. PC (1-18:1, 2-18:1) diacylglycerol (1-18:1, 2-18:1) acyltransferase, ER membrane, EC 2.3.1.158
   diglyceride (1-18:1, 2-18:1) + phosphatidylcholine (1-18:1, 2-18:1) <=> triglyceride (1-18:1, 2-18:1, 3-18:1) + 1-acylglycerophosphocholine (18:1)  (endoplasmic reticulum membrane)
   Genes: LRO1 [YNR008W]
   Evidence: PMID 22345606

132. PE (1-16:0, 2-18:1) diacylglycerol (1-18:1, 2-18:1) acyltransferase, ER membrane, EC 2.3.1.158
   diglyceride (1-18:1, 2-18:1) + phosphatidylethanolamine (1-16:0, 2-18:1) <=> triglyceride (1-18:1, 2-18:1, 3-18:1) + 1-acylglycerophosphoethanolamine (16:0)  (endoplasmic reticulum membrane)
   Genes: LRO1 [YNR008W]
   Evidence: PMID 22345606

133. PE (1-16:1, 2-18:1) diacylglycerol (1-18:1, 2-18:1) acyltransferase, ER membrane, EC 2.3.1.158
   diglyceride (1-18:1, 2-18:1) + phosphatidylethanolamine (1-16:1, 2-18:1) <=> triglyceride (1-18:1, 2-18:1, 3-18:1) + 1-acylglycerophosphoethanolamine (16:1)  (endoplasmic reticulum membrane)
   Genes: LRO1 [YNR008W]
   Evidence: PMID 22345606

134. PE (1-18:0, 2-18:1) diacylglycerol (1-18:1, 2-18:1) acyltransferase, ER membrane, EC 2.3.1.158
   diglyceride (1-18:1, 2-18:1) + phosphatidylethanolamine (1-18:0, 2-18:1) <=> triglyceride (1-18:1, 2-18:1, 3-18:1) + 1-acylglycerophosphoethanolamine (18:0)  (endoplasmic reticulum membrane)
   Genes: LRO1 [YNR008W]
   Evidence: PMID 22345606

135. PE (1-18:1, 2-18:1) diacylglycerol (1-18:1, 2-18:1) acyltransferase, ER membrane, EC 2.3.1.158
   diglyceride (1-18:1, 2-18:1) + phosphatidylethanolamine (1-18:1, 2-18:1) <=> triglyceride (1-18:1, 2-18:1, 3-18:1) + 1-acylglycerophosphoethanolamine (18:1)  (endoplasmic reticulum membrane)
   Genes: LRO1 [YNR008W]
   Evidence: PMID 22345606

136. PC (1-16:0, 2-18:1) diacylglycerol (1-18:1, 2-18:1) acyltransferase, ER membrane, EC 2.3.1.158
   diglyceride (1-18:1, 2-18:1) + phosphatidylcholine (1-16:0, 2-18:1) <=> triglyceride (1-18:1, 2-18:1, 3-18:1) + 1-acylglycerophosphocholine (16:0)  (endoplasmic reticulum membrane)
   Genes: LRO1 [YNR008W]
   Evidence: PMID 22345606

137. PC (1-16:1, 2-18:1) diacylglycerol (1-18:1, 2-18:1) acyltransferase, ER membrane, EC 2.3.1.158
   diglyceride (1-18:1, 2-18:1) + phosphatidylcholine (1-16:1, 2-18:1) <=> triglyceride (1-18:1, 2-18:1, 3-18:1) + 1-acylglycerophosphocholine (16:1)  (endoplasmic reticulum membrane)
   Genes: LRO1 [YNR008W]
   Evidence: PMID 22345606

138. PC (1-18:0, 2-18:1) diacylglycerol (1-18:1, 2-18:1) acyltransferase, ER membrane, EC 2.3.1.158
   diglyceride (1-18:1, 2-18:1) + phosphatidylcholine (1-18:0, 2-18:1) <=> triglyceride (1-18:1, 2-18:1, 3-18:1) + 1-acylglycerophosphocholine (18:0)  (endoplasmic reticulum membrane)
   Genes: LRO1 [YNR008W]
   Evidence: PMID 22345606

139. diacylglycerol acyltransferase (1-16:0, 2-16:1, 3-18:0), ER membrane, EC 2.3.1.20, 2.3.1.22, 2.3.1.26
   stearoyl-CoA + diglyceride (1-16:0, 2-16:1) => CoA + triglyceride (1-16:0, 2-16:1, 3-18:0)  (endoplasmic reticulum membrane)
   Genes: ARE1 [YCR048W] or ARE2 [YNR019W] or DGA1 [YOR245C]
   Evidence: PMID 22345606

140. diacylglycerol acyltransferase (1-16:0, 2-16:1, 3-18:1), ER membrane, EC 2.3.1.20, 2.3.1.22, 2.3.1.26
   oleoyl-CoA + diglyceride (1-16:0, 2-16:1) => CoA + triglyceride (1-16:0, 2-16:1, 3-18:1)  (endoplasmic reticulum membrane)
   Genes: ARE1 [YCR048W] or ARE2 [YNR019W] or DGA1 [YOR245C]
   Evidence: PMID 22345606

141. 1-acyl-sn-glycerol-3-phosphate acyltransferase (1-16:0, 2-18:1), ER membrane, EC 2.3.1.23, 2.3.1.51
   oleoyl-CoA + 1-acyl-sn-glycerol 3-phosphate (16:0) => CoA + phosphatidate (1-16:0, 2-18:1)  (endoplasmic reticulum membrane)
   Genes: SLC1 [YDL052C] or ALE1 [YOR175C]
   Evidence: PMID 22345606

142. PA phosphatase (1-16:0, 2-18:1), ER membrane, EC 3.1.3.4
   H2O + phosphatidate (1-16:0, 2-18:1) => 2 H+ + phosphate + diglyceride (1-16:0, 2-18:1)  (endoplasmic reticulum membrane)
   Genes: PAH1 [YMR165C]
   Evidence: PMID 22345606
   Note: model.S(1281,1037) curated (PR #222)

143. diacylglycerol acyltransferase (1-16:0, 2-18:1, 3-16:0), ER membrane, EC 2.3.1.20, 2.3.1.22, 2.3.1.26
   palmitoyl-CoA + diglyceride (1-16:0, 2-18:1) => CoA + triglyceride (1-16:0, 2-18:1, 3-16:0)  (endoplasmic reticulum membrane)
   Genes: ARE1 [YCR048W] or ARE2 [YNR019W] or DGA1 [YOR245C]
   Evidence: PMID 22345606

144. diacylglycerol acyltransferase (1-16:0, 2-18:1, 3-16:1), ER membrane, EC 2.3.1.20, 2.3.1.22, 2.3.1.26
   palmitoleoyl-CoA(4-) + diglyceride (1-16:0, 2-18:1) => CoA + triglyceride (1-16:0, 2-18:1, 3-16:1)  (endoplasmic reticulum membrane)
   Genes: ARE1 [YCR048W] or ARE2 [YNR019W] or DGA1 [YOR245C]
   Evidence: PMID 22345606

145. diacylglycerol acyltransferase (1-16:0, 2-18:1, 3-18:0), ER membrane, EC 2.3.1.20, 2.3.1.22, 2.3.1.26
   stearoyl-CoA + diglyceride (1-16:0, 2-18:1) => CoA + triglyceride (1-16:0, 2-18:1, 3-18:0)  (endoplasmic reticulum membrane)
   Genes: ARE1 [YCR048W] or ARE2 [YNR019W] or DGA1 [YOR245C]
   Evidence: PMID 22345606

146. diacylglycerol acyltransferase (1-16:0, 2-18:1, 3-18:1), ER membrane, EC 2.3.1.20, 2.3.1.22, 2.3.1.26
   oleoyl-CoA + diglyceride (1-16:0, 2-18:1) => CoA + triglyceride (1-16:0, 2-18:1, 3-18:1)  (endoplasmic reticulum membrane)
   Genes: ARE1 [YCR048W] or ARE2 [YNR019W] or DGA1 [YOR245C]
   Evidence: PMID 22345606

147. glycerol-3-phosphate acyltransferase (16:1), ER membrane, EC 2.3.1.15, 2.3.1.42
   2 H+ + palmitoleoyl-CoA(4-) + glycerol 3-phosphate => CoA + 1-acyl-sn-glycerol 3-phosphate (16:1)  (endoplasmic reticulum membrane)
   Genes: SCT1 [YBL011W] or GPT2 [YKR067W]
   Evidence: PMID 22345606
   Note: model.S(1281,1001) curated (PR #222)

148. 1-acyl-sn-glycerol-3-phosphate acyltransferase (1-16:1, 2-16:1), ER membrane, EC 2.3.1.23, 2.3.1.51
   palmitoleoyl-CoA(4-) + 1-acyl-sn-glycerol 3-phosphate (16:1) => CoA + phosphatidate (1-16:1, 2-16:1)  (endoplasmic reticulum membrane)
   Genes: ALE1 [YOR175C]
   Evidence: PMID 22345606

149. PA phosphatase (1-16:1, 2-16:1), ER membrane, EC 3.1.3.4
   H2O + phosphatidate (1-16:1, 2-16:1) => 2 H+ + phosphate + diglyceride (1-16:1, 2-16:1)  (endoplasmic reticulum membrane)
   Genes: PAH1 [YMR165C]
   Evidence: PMID 22345606
   Note: model.S(1281,1038) curated (PR #222)

150. diacylglycerol acyltransferase (1-16:1, 2-16:1, 3-16:0), ER membrane, EC 2.3.1.20, 2.3.1.22, 2.3.1.26
   palmitoyl-CoA + diglyceride (1-16:1, 2-16:1) => CoA + triglyceride (1-16:1, 2-16:1, 3-16:0)  (endoplasmic reticulum membrane)
   Genes: ARE1 [YCR048W] or ARE2 [YNR019W] or DGA1 [YOR245C]
   Evidence: PMID 22345606

151. diacylglycerol acyltransferase (1-16:1, 2-16:1, 3-16:1), ER membrane, EC 2.3.1.20, 2.3.1.22, 2.3.1.26
   palmitoleoyl-CoA(4-) + diglyceride (1-16:1, 2-16:1) => CoA + triglyceride (1-16:1, 2-16:1, 3-16:1)  (endoplasmic reticulum membrane)
   Genes: ARE1 [YCR048W] or ARE2 [YNR019W] or DGA1 [YOR245C]
   Evidence: PMID 22345606

152. diacylglycerol acyltransferase (1-16:1, 2-16:1, 3-18:0), ER membrane, EC 2.3.1.20, 2.3.1.22, 2.3.1.26
   stearoyl-CoA + diglyceride (1-16:1, 2-16:1) => CoA + triglyceride (1-16:1, 2-16:1, 3-18:0)  (endoplasmic reticulum membrane)
   Genes: ARE1 [YCR048W] or ARE2 [YNR019W] or DGA1 [YOR245C]
   Evidence: PMID 22345606

153. diacylglycerol acyltransferase (1-16:1, 2-16:1, 3-18:1), ER membrane, EC 2.3.1.20, 2.3.1.22, 2.3.1.26
   oleoyl-CoA + diglyceride (1-16:1, 2-16:1) => CoA + triglyceride (1-16:1, 2-16:1, 3-18:1)  (endoplasmic reticulum membrane)
   Genes: ARE1 [YCR048W] or ARE2 [YNR019W] or DGA1 [YOR245C]
   Evidence: PMID 22345606

154. 1-acyl-sn-glycerol-3-phosphate acyltransferase (1-16:1, 2-18:1), ER membrane, EC 2.3.1.23, 2.3.1.51
   oleoyl-CoA + 1-acyl-sn-glycerol 3-phosphate (16:1) => CoA + phosphatidate (1-16:1, 2-18:1)  (endoplasmic reticulum membrane)
   Genes: SLC1 [YDL052C] or ALE1 [YOR175C]
   Evidence: PMID 22345606

155. PA phosphatase (1-16:1, 2-18:1), ER membrane, EC 3.1.3.4
   H2O + phosphatidate (1-16:1, 2-18:1) => 2 H+ + phosphate + diglyceride (1-16:1, 2-18:1)  (endoplasmic reticulum membrane)
   Genes: PAH1 [YMR165C]
   Evidence: PMID 22345606
   Note: model.S(1281,1039) curated (PR #222)

156. diacylglycerol acyltransferase (1-16:1, 2-18:1, 3-16:0), ER membrane, EC 2.3.1.20, 2.3.1.22, 2.3.1.26
   palmitoyl-CoA + diglyceride (1-16:1, 2-18:1) => CoA + triglyceride (1-16:1, 2-18:1, 3-16:0)  (endoplasmic reticulum membrane)
   Genes: ARE1 [YCR048W] or ARE2 [YNR019W] or DGA1 [YOR245C]
   Evidence: PMID 22345606

157. diacylglycerol acyltransferase (1-16:1, 2-18:1, 3-16:1), ER membrane, EC 2.3.1.20, 2.3.1.22, 2.3.1.26
   palmitoleoyl-CoA(4-) + diglyceride (1-16:1, 2-18:1) => CoA + triglyceride (1-16:1, 2-18:1, 3-16:1)  (endoplasmic reticulum membrane)
   Genes: ARE1 [YCR048W] or ARE2 [YNR019W] or DGA1 [YOR245C]
   Evidence: PMID 22345606

158. diacylglycerol acyltransferase (1-16:1, 2-18:1, 3-18:0), ER membrane, EC 2.3.1.20, 2.3.1.22, 2.3.1.26
   stearoyl-CoA + diglyceride (1-16:1, 2-18:1) => CoA + triglyceride (1-16:1, 2-18:1, 3-18:0)  (endoplasmic reticulum membrane)
   Genes: ARE1 [YCR048W] or ARE2 [YNR019W] or DGA1 [YOR245C]
   Evidence: PMID 22345606

159. diacylglycerol acyltransferase (1-16:1, 2-18:1, 3-18:1), ER membrane, EC 2.3.1.20, 2.3.1.22, 2.3.1.26
   oleoyl-CoA + diglyceride (1-16:1, 2-18:1) => CoA + triglyceride (1-16:1, 2-18:1, 3-18:1)  (endoplasmic reticulum membrane)
   Genes: ARE1 [YCR048W] or ARE2 [YNR019W] or DGA1 [YOR245C]
   Evidence: PMID 22345606

160. glycerol-3-phosphate acyltransferase (18:0), ER membrane, EC 2.3.1.15, 2.3.1.42
   2 H+ + stearoyl-CoA + glycerol 3-phosphate => CoA + 1-acyl-sn-glycerol 3-phosphate (18:0)  (endoplasmic reticulum membrane)
   Genes: GPT2 [YKR067W]
   Evidence: PMID 22345606
   Note: model.S(1281,1002) curated (PR #222)

161. 1-acyl-sn-glycerol-3-phosphate acyltransferase (1-18:0, 2-16:1), ER membrane, EC 2.3.1.23, 2.3.1.51
   palmitoleoyl-CoA(4-) + 1-acyl-sn-glycerol 3-phosphate (18:0) => CoA + phosphatidate (1-18:0, 2-16:1)  (endoplasmic reticulum membrane)
   Genes: ALE1 [YOR175C]
   Evidence: PMID 22345606

162. PA phosphatase (1-18:0, 2-16:1), ER membrane, EC 3.1.3.4
   H2O + phosphatidate (1-18:0, 2-16:1) => 2 H+ + phosphate + diglyceride (1-18:0, 2-16:1)  (endoplasmic reticulum membrane)
   Genes: PAH1 [YMR165C]
   Evidence: PMID 22345606
   Note: model.S(1281,1040) curated (PR #222)

163. diacylglycerol acyltransferase (1-18:0, 2-16:1, 3-16:0), ER membrane, EC 2.3.1.20, 2.3.1.22, 2.3.1.26
   palmitoyl-CoA + diglyceride (1-18:0, 2-16:1) => CoA + triglyceride (1-18:0, 2-16:1, 3-16:0)  (endoplasmic reticulum membrane)
   Genes: ARE1 [YCR048W] or ARE2 [YNR019W] or DGA1 [YOR245C]
   Evidence: PMID 22345606

164. diacylglycerol acyltransferase (1-18:0, 2-16:1, 3-16:1), ER membrane, EC 2.3.1.20, 2.3.1.22, 2.3.1.26
   palmitoleoyl-CoA(4-) + diglyceride (1-18:0, 2-16:1) => CoA + triglyceride (1-18:0, 2-16:1, 3-16:1)  (endoplasmic reticulum membrane)
   Genes: ARE1 [YCR048W] or ARE2 [YNR019W] or DGA1 [YOR245C]
   Evidence: PMID 22345606

165. diacylglycerol acyltransferase (1-18:0, 2-16:1, 3-18:0), ER membrane, EC 2.3.1.20, 2.3.1.22, 2.3.1.26
   stearoyl-CoA + diglyceride (1-18:0, 2-16:1) => CoA + triglyceride (1-18:0, 2-16:1, 3-18:0)  (endoplasmic reticulum membrane)
   Genes: ARE1 [YCR048W] or ARE2 [YNR019W] or DGA1 [YOR245C]
   Evidence: PMID 22345606

166. diacylglycerol acyltransferase (1-18:0, 2-16:1, 3-18:1), ER membrane, EC 2.3.1.20, 2.3.1.22, 2.3.1.26
   oleoyl-CoA + diglyceride (1-18:0, 2-16:1) => CoA + triglyceride (1-18:0, 2-16:1, 3-18:1)  (endoplasmic reticulum membrane)
   Genes: ARE1 [YCR048W] or ARE2 [YNR019W] or DGA1 [YOR245C]
   Evidence: PMID 22345606

167. 1-acyl-sn-glycerol-3-phosphate acyltransferase (1-18:0, 2-18:1), ER membrane, EC 2.3.1.23, 2.3.1.51
   oleoyl-CoA + 1-acyl-sn-glycerol 3-phosphate (18:0) => CoA + phosphatidate (1-18:0, 2-18:1)  (endoplasmic reticulum membrane)
   Genes: SLC1 [YDL052C] or ALE1 [YOR175C]
   Evidence: PMID 22345606

168. PA phosphatase (1-18:0, 2-18:1), ER membrane, EC 3.1.3.4
   H2O + phosphatidate (1-18:0, 2-18:1) => 2 H+ + phosphate + diglyceride (1-18:0, 2-18:1)  (endoplasmic reticulum membrane)
   Genes: PAH1 [YMR165C]
   Evidence: PMID 22345606
   Note: model.S(1281,1041) curated (PR #222)

169. diacylglycerol acyltransferase (1-18:0, 2-18:1, 3-16:0), ER membrane, EC 2.3.1.20, 2.3.1.22, 2.3.1.26
   palmitoyl-CoA + diglyceride (1-18:0, 2-18:1) => CoA + triglyceride (1-18:0, 2-18:1, 3-16:0)  (endoplasmic reticulum membrane)
   Genes: ARE1 [YCR048W] or ARE2 [YNR019W] or DGA1 [YOR245C]
   Evidence: PMID 22345606

170. diacylglycerol acyltransferase (1-18:0, 2-18:1, 3-16:1), ER membrane, EC 2.3.1.20, 2.3.1.22, 2.3.1.26
   palmitoleoyl-CoA(4-) + diglyceride (1-18:0, 2-18:1) => CoA + triglyceride (1-18:0, 2-18:1, 3-16:1)  (endoplasmic reticulum membrane)
   Genes: ARE1 [YCR048W] or ARE2 [YNR019W] or DGA1 [YOR245C]
   Evidence: PMID 22345606

171. diacylglycerol acyltransferase (1-18:0, 2-18:1, 3-18:0), ER membrane, EC 2.3.1.20, 2.3.1.22, 2.3.1.26
   stearoyl-CoA + diglyceride (1-18:0, 2-18:1) => CoA + triglyceride (1-18:0, 2-18:1, 3-18:0)  (endoplasmic reticulum membrane)
   Genes: ARE1 [YCR048W] or ARE2 [YNR019W] or DGA1 [YOR245C]
   Evidence: PMID 22345606

172. diacylglycerol acyltransferase (1-18:0, 2-18:1, 3-18:1), ER membrane, EC 2.3.1.20, 2.3.1.22, 2.3.1.26
   oleoyl-CoA + diglyceride (1-18:0, 2-18:1) => CoA + triglyceride (1-18:0, 2-18:1, 3-18:1)  (endoplasmic reticulum membrane)
   Genes: ARE1 [YCR048W] or ARE2 [YNR019W] or DGA1 [YOR245C]
   Evidence: PMID 22345606

173. glycerol-3-phosphate acyltransferase (18:1), ER membrane, EC 2.3.1.15, 2.3.1.42
   2 H+ + oleoyl-CoA + glycerol 3-phosphate => CoA + 1-acyl-sn-glycerol 3-phosphate (18:1)  (endoplasmic reticulum membrane)
   Genes: GPT2 [YKR067W]
   Evidence: PMID 22345606
   Note: model.S(1281,1003) curated (PR #222)

174. 1-acyl-sn-glycerol-3-phosphate acyltransferase (1-18:1, 2-16:1), ER membrane, EC 2.3.1.23, 2.3.1.51
   palmitoleoyl-CoA(4-) + 1-acyl-sn-glycerol 3-phosphate (18:1) => CoA + phosphatidate (1-18:1, 2-16:1)  (endoplasmic reticulum membrane)
   Genes: ALE1 [YOR175C]
   Evidence: PMID 22345606

175. PA phosphatase (1-18:1, 2-16:1), ER membrane, EC 3.1.3.4
   H2O + phosphatidate (1-18:1, 2-16:1) => 2 H+ + phosphate + diglyceride (1-18:1, 2-16:1)  (endoplasmic reticulum membrane)
   Genes: PAH1 [YMR165C]
   Evidence: PMID 22345606
   Note: model.S(1281,1042) curated (PR #222)

176. diacylglycerol acyltransferase (1-18:1, 2-16:1, 3-16:0), ER membrane, EC 2.3.1.20, 2.3.1.22, 2.3.1.26
   palmitoyl-CoA + diglyceride (1-18:1, 2-16:1) => CoA + triglyceride (1-18:1, 2-16:1, 3-16:0)  (endoplasmic reticulum membrane)
   Genes: ARE1 [YCR048W] or ARE2 [YNR019W] or DGA1 [YOR245C]
   Evidence: PMID 22345606

177. diacylglycerol acyltransferase (1-18:1, 2-16:1, 3-16:1), ER membrane, EC 2.3.1.20, 2.3.1.22, 2.3.1.26
   palmitoleoyl-CoA(4-) + diglyceride (1-18:1, 2-16:1) => CoA + triglyceride (1-18:1, 2-16:1, 3-16:1)  (endoplasmic reticulum membrane)
   Genes: ARE1 [YCR048W] or ARE2 [YNR019W] or DGA1 [YOR245C]
   Evidence: PMID 22345606

178. diacylglycerol acyltransferase (1-18:1, 2-16:1, 3-18:0), ER membrane, EC 2.3.1.20, 2.3.1.22, 2.3.1.26
   stearoyl-CoA + diglyceride (1-18:1, 2-16:1) => CoA + triglyceride (1-18:1, 2-16:1, 3-18:0)  (endoplasmic reticulum membrane)
   Genes: ARE1 [YCR048W] or ARE2 [YNR019W] or DGA1 [YOR245C]
   Evidence: PMID 22345606

179. diacylglycerol acyltransferase (1-18:1, 2-16:1, 3-18:1), ER membrane, EC 2.3.1.20, 2.3.1.22, 2.3.1.26
   oleoyl-CoA + diglyceride (1-18:1, 2-16:1) => CoA + triglyceride (1-18:1, 2-16:1, 3-18:1)  (endoplasmic reticulum membrane)
   Genes: ARE1 [YCR048W] or ARE2 [YNR019W] or DGA1 [YOR245C]
   Evidence: PMID 22345606

180. 1-acyl-sn-glycerol-3-phosphate acyltransferase (1-18:1, 2-18:1), ER membrane, EC 2.3.1.23, 2.3.1.51
   oleoyl-CoA + 1-acyl-sn-glycerol 3-phosphate (18:1) => CoA + phosphatidate (1-18:1, 2-18:1)  (endoplasmic reticulum membrane)
   Genes: SLC1 [YDL052C] or ALE1 [YOR175C]
   Evidence: PMID 22345606

181. PA phosphatase (1-18:1, 2-18:1), ER membrane, EC 3.1.3.4
   H2O + phosphatidate (1-18:1, 2-18:1) => 2 H+ + phosphate + diglyceride (1-18:1, 2-18:1)  (endoplasmic reticulum membrane)
   Genes: PAH1 [YMR165C]
   Evidence: PMID 22345606
   Note: model.S(1281,1043) curated (PR #222)

182. diacylglycerol acyltransferase (1-18:1, 2-18:1, 3-16:0), ER membrane, EC 2.3.1.20, 2.3.1.22, 2.3.1.26
   palmitoyl-CoA + diglyceride (1-18:1, 2-18:1) => CoA + triglyceride (1-18:1, 2-18:1, 3-16:0)  (endoplasmic reticulum membrane)
   Genes: ARE1 [YCR048W] or ARE2 [YNR019W] or DGA1 [YOR245C]
   Evidence: PMID 22345606

183. diacylglycerol acyltransferase (1-18:1, 2-18:1, 3-16:1), ER membrane, EC 2.3.1.20, 2.3.1.22, 2.3.1.26
   palmitoleoyl-CoA(4-) + diglyceride (1-18:1, 2-18:1) => CoA + triglyceride (1-18:1, 2-18:1, 3-16:1)  (endoplasmic reticulum membrane)
   Genes: ARE1 [YCR048W] or ARE2 [YNR019W] or DGA1 [YOR245C]
   Evidence: PMID 22345606

184. diacylglycerol acyltransferase (1-18:1, 2-18:1, 3-18:0), ER membrane, EC 2.3.1.20, 2.3.1.22, 2.3.1.26
   stearoyl-CoA + diglyceride (1-18:1, 2-18:1) => CoA + triglyceride (1-18:1, 2-18:1, 3-18:0)  (endoplasmic reticulum membrane)
   Genes: ARE1 [YCR048W] or ARE2 [YNR019W] or DGA1 [YOR245C]
   Evidence: PMID 22345606

185. diacylglycerol acyltransferase (1-18:1, 2-18:1, 3-18:1), ER membrane, EC 2.3.1.20, 2.3.1.22, 2.3.1.26
   oleoyl-CoA + diglyceride (1-18:1, 2-18:1) => CoA + triglyceride (1-18:1, 2-18:1, 3-18:1)  (endoplasmic reticulum membrane)
   Genes: ARE1 [YCR048W] or ARE2 [YNR019W] or DGA1 [YOR245C]
   Evidence: PMID 22345606

186. dihydroxyacetone phosphate acyltransferase (16:0), ER membrane, EC 2.3.1.15, 2.3.1.42
   2 H+ + palmitoyl-CoA + dihydroxyacetone phosphate => CoA + acylglycerone phosphate (16:0)  (endoplasmic reticulum membrane)
   Genes: SCT1 [YBL011W] or GPT2 [YKR067W]
   Evidence: PMID 22345606
   Note: model.S(1281,1004) curated (PR #222)

187. dihydroxyacetone phosphate acyltransferase (16:1), ER membrane, EC 2.3.1.15, 2.3.1.42
   2 H+ + palmitoleoyl-CoA(4-) + dihydroxyacetone phosphate => CoA + acylglycerone phosphate (16:1)  (endoplasmic reticulum membrane)
   Genes: SCT1 [YBL011W] or GPT2 [YKR067W]
   Evidence: PMID 22345606
   Note: model.S(1281,1005) curated (PR #222)

188. dihydroxyacetone phosphate acyltransferase (18:0), ER membrane, EC 2.3.1.15, 2.3.1.42
   2 H+ + stearoyl-CoA + dihydroxyacetone phosphate => CoA + acylglycerone phosphate (18:0)  (endoplasmic reticulum membrane)
   Genes: GPT2 [YKR067W]
   Evidence: PMID 22345606
   Note: model.S(1281,1006) curated (PR #222)

189. dihydroxyacetone phosphate acyltransferase (18:1), ER membrane, EC 2.3.1.15, 2.3.1.42
   2 H+ + oleoyl-CoA + dihydroxyacetone phosphate => CoA + acylglycerone phosphate (18:1)  (endoplasmic reticulum membrane)
   Genes: GPT2 [YKR067W]
   Evidence: PMID 22345606
   Note: model.S(1281,1007) curated (PR #222)

190. glycerol-3-phosphate acyltransferase (16:0), lipid particle, EC 2.3.1.15, 2.3.1.42
   glycerol 3-phosphate [lipid particle] + 2 H+ [endoplasmic reticulum membrane] + palmitoyl-CoA [lipid particle] => CoA [lipid particle] + 1-acyl-sn-glycerol 3-phosphate (16:0) [lipid particle]
   Genes: GPT2 [YKR067W]
   Evidence: PMID 22345606
   Note: model.S(1281,1008) curated (PR #222)

191. 1-acyl-sn-glycerol-3-phosphate acyltransferase (1-16:0, 2-18:1), lipid particle, EC 2.3.1.51, 3.1.1.3
   oleoyl-CoA + 1-acyl-sn-glycerol 3-phosphate (16:0) => CoA + phosphatidate (1-16:0, 2-18:1)  (lipid particle)
   Genes: SLC1 [YDL052C] or TGL4 [YKR089C] or TGL5 [YOR081C]
   Evidence: PMID 22345606

192. glycerol-3-phosphate acyltransferase (16:1), lipid particle, EC 2.3.1.15, 2.3.1.42
   glycerol 3-phosphate [lipid particle] + 2 H+ [endoplasmic reticulum membrane] + palmitoleoyl-CoA(4-) [lipid particle] => CoA [lipid particle] + 1-acyl-sn-glycerol 3-phosphate (16:1) [lipid particle]
   Genes: GPT2 [YKR067W]
   Evidence: PMID 22345606
   Note: model.S(1281,1009) curated (PR #222)

193. 1-acyl-sn-glycerol-3-phosphate acyltransferase (1-16:1, 2-18:1), lipid particle, EC 2.3.1.51, 3.1.1.3
   oleoyl-CoA + 1-acyl-sn-glycerol 3-phosphate (16:1) => CoA + phosphatidate (1-16:1, 2-18:1)  (lipid particle)
   Genes: SLC1 [YDL052C] or TGL4 [YKR089C] or TGL5 [YOR081C]
   Evidence: PMID 22345606

194. glycerol-3-phosphate acyltransferase (18:0), lipid particle, EC 2.3.1.15, 2.3.1.42
   glycerol 3-phosphate [lipid particle] + 2 H+ [endoplasmic reticulum membrane] + stearoyl-CoA [lipid particle] => CoA [lipid particle] + 1-acyl-sn-glycerol 3-phosphate (18:0) [lipid particle]
   Genes: GPT2 [YKR067W]
   Evidence: PMID 22345606
   Note: model.S(1281,1010) curated (PR #222)

195. 1-acyl-sn-glycerol-3-phosphate acyltransferase (1-18:0, 2-18:1), lipid particle, EC 2.3.1.51, 3.1.1.3
   oleoyl-CoA + 1-acyl-sn-glycerol 3-phosphate (18:0) => CoA + phosphatidate (1-18:0, 2-18:1)  (lipid particle)
   Genes: SLC1 [YDL052C] or TGL4 [YKR089C] or TGL5 [YOR081C]
   Evidence: PMID 22345606

196. glycerol-3-phosphate acyltransferase (18:1), lipid particle, EC 2.3.1.15, 2.3.1.42
   glycerol 3-phosphate [lipid particle] + 2 H+ [endoplasmic reticulum membrane] + oleoyl-CoA [lipid particle] => CoA [lipid particle] + 1-acyl-sn-glycerol 3-phosphate (18:1) [lipid particle]
   Genes: GPT2 [YKR067W]
   Evidence: PMID 22345606
   Note: model.S(1281,1011) curated (PR #222)

197. 1-acyl-sn-glycerol-3-phosphate acyltransferase (1-18:1, 2-18:1), lipid particle, EC 2.3.1.51, 3.1.1.3
   oleoyl-CoA + 1-acyl-sn-glycerol 3-phosphate (18:1) => CoA + phosphatidate (1-18:1, 2-18:1)  (lipid particle)
   Genes: SLC1 [YDL052C] or TGL4 [YKR089C] or TGL5 [YOR081C]
   Evidence: PMID 22345606

198. dihydroxyacetone phosphate acyltransferase (16:0), lipid particle, EC 2.3.1.15, 2.3.1.42
   dihydroxyacetone phosphate + 2 H+ + palmitoyl-CoA => CoA + acylglycerone phosphate (16:0)  (lipid particle)
   Genes: GPT2 [YKR067W]
   Evidence: PMID 22345606
   Note: model.S(605,1012) curated (PR #222)

199. dihydroxyacetone phosphate acyltransferase (16:1), lipid particle, EC 2.3.1.15, 2.3.1.42
   dihydroxyacetone phosphate + 2 H+ + palmitoleoyl-CoA(4-) => CoA + acylglycerone phosphate (16:1)  (lipid particle)
   Genes: GPT2 [YKR067W]
   Evidence: PMID 22345606
   Note: model.S(605,1013) curated (PR #222)

200. dihydroxyacetone phosphate acyltransferase (18:0), lipid particle, EC 2.3.1.15, 2.3.1.42
   dihydroxyacetone phosphate + 2 H+ + stearoyl-CoA => CoA + acylglycerone phosphate (18:0)  (lipid particle)
   Genes: GPT2 [YKR067W]
   Evidence: PMID 22345606
   Note: model.S(605,1014) curated (PR #222)

201. dihydroxyacetone phosphate acyltransferase (18:1), lipid particle, EC 2.3.1.15, 2.3.1.42
   dihydroxyacetone phosphate + 2 H+ + oleoyl-CoA => CoA + acylglycerone phosphate (18:1)  (lipid particle)
   Genes: GPT2 [YKR067W]
   Evidence: PMID 22345606
   Note: model.S(605,1015) curated (PR #222)

202. lysoPA phosphatase (16:0), cytoplasm
   H2O + 1-acyl-sn-glycerol 3-phosphate (16:0) => 2 H+ + phosphate + 1-monoglyceride (16:0)  (cytoplasm)
   Genes: PHM8 [YER037W]
   Evidence: PMID 22345606
   Note: model.S(601,1914) curated (PR #222)

203. lysoPA phosphatase (16:1), cytoplasm
   H2O + 1-acyl-sn-glycerol 3-phosphate (16:1) => 2 H+ + phosphate + 1-monoglyceride (16:1)  (cytoplasm)
   Genes: PHM8 [YER037W]
   Evidence: PMID 22345606
   Note: model.S(601,1915) curated (PR #222)

204. lysoPA phosphatase (18:0), cytoplasm
   H2O + 1-acyl-sn-glycerol 3-phosphate (18:0) => 2 H+ + phosphate + 1-monoglyceride (18:0)  (cytoplasm)
   Genes: PHM8 [YER037W]
   Evidence: PMID 22345606
   Note: model.S(601,1916) curated (PR #222)

205. lysoPA phosphatase (18:1), cytoplasm
   H2O + 1-acyl-sn-glycerol 3-phosphate (18:1) => 2 H+ + phosphate + 1-monoglyceride (18:1)  (cytoplasm)
   Genes: PHM8 [YER037W]
   Evidence: PMID 22345606
   Note: model.S(601,1917) curated (PR #222)

206. lysoPA phosphatase (16:0), vacuolar membrane, EC 3.1.3.4, 3.1.3.81
   H2O + 1-acyl-sn-glycerol 3-phosphate (16:0) => phosphate + 2 H+ + 1-monoglyceride (16:0)  (vacuolar membrane)
   Genes: DPP1 [YDR284C]
   Evidence: PMID 22345606
   Note: model.S(1658,1918) curated (PR #222)

207. lysoPA phosphatase (16:1), vacuolar membrane, EC 3.1.3.4, 3.1.3.81
   H2O + 1-acyl-sn-glycerol 3-phosphate (16:1) => phosphate + 2 H+ + 1-monoglyceride (16:1)  (vacuolar membrane)
   Genes: DPP1 [YDR284C]
   Evidence: PMID 22345606
   Note: model.S(1658,1919) curated (PR #222)

208. lysoPA phosphatase (18:0), vacuolar membrane, EC 3.1.3.4, 3.1.3.81
   H2O + 1-acyl-sn-glycerol 3-phosphate (18:0) => phosphate + 2 H+ + 1-monoglyceride (18:0)  (vacuolar membrane)
   Genes: DPP1 [YDR284C]
   Evidence: PMID 22345606
   Note: model.S(1658,1920) curated (PR #222)

209. lysoPA phosphatase (18:1), vacuolar membrane, EC 3.1.3.4, 3.1.3.81
   H2O + 1-acyl-sn-glycerol 3-phosphate (18:1) => phosphate + 2 H+ + 1-monoglyceride (18:1)  (vacuolar membrane)
   Genes: DPP1 [YDR284C]
   Evidence: PMID 22345606
   Note: model.S(1658,1921) curated (PR #222)

210. lysoPA phosphatase (16:0), Golgi membrane, EC 3.1.3.-, 3.1.3.4
   H2O + 1-acyl-sn-glycerol 3-phosphate (16:0) => phosphate + 2 H+ + 1-monoglyceride (16:0)  (Golgi membrane)
   Genes: LPP1 [YDR503C]
   Evidence: PMID 22345606
   Note: model.S(1640,1922) curated (PR #222)

211. lysoPA phosphatase (16:1), Golgi membrane, EC 3.1.3.-, 3.1.3.4
   H2O + 1-acyl-sn-glycerol 3-phosphate (16:1) => phosphate + 2 H+ + 1-monoglyceride (16:1)  (Golgi membrane)
   Genes: LPP1 [YDR503C]
   Evidence: PMID 22345606
   Note: model.S(1640,1923) curated (PR #222)

212. lysoPA phosphatase (18:0), Golgi membrane, EC 3.1.3.-, 3.1.3.4
   H2O + 1-acyl-sn-glycerol 3-phosphate (18:0) => phosphate + 2 H+ + 1-monoglyceride (18:0)  (Golgi membrane)
   Genes: LPP1 [YDR503C]
   Evidence: PMID 22345606
   Note: model.S(1640,1924) curated (PR #222)

213. lysoPA phosphatase (18:1), Golgi membrane, EC 3.1.3.-, 3.1.3.4
   H2O + 1-acyl-sn-glycerol 3-phosphate (18:1) => phosphate + 2 H+ + 1-monoglyceride (18:1)  (Golgi membrane)
   Genes: LPP1 [YDR503C]
   Evidence: PMID 22345606
   Note: model.S(1640,1925) curated (PR #222)

214. PC phospholipase A2 (1-16:0, 2-16:1), lipid particle, EC 3.1.1.3
   H2O + phosphatidylcholine (1-16:0, 2-16:1) => H+ + palmitoleate + 1-acylglycerophosphocholine (16:0)  (lipid particle)
   Genes: TGL4 [YKR089C]
   Evidence: PMID 22345606

215. PC phospholipase A2 (1-16:1, 2-16:1), lipid particle, EC 3.1.1.3
   H2O + phosphatidylcholine (1-16:1, 2-16:1) => H+ + palmitoleate + 1-acylglycerophosphocholine (16:1)  (lipid particle)
   Genes: TGL4 [YKR089C]
   Evidence: PMID 22345606

216. PC phospholipase A2 (1-18:0, 2-16:1), lipid particle, EC 3.1.1.3
   H2O + phosphatidylcholine (1-18:0, 2-16:1) => H+ + palmitoleate + 1-acylglycerophosphocholine (18:0)  (lipid particle)
   Genes: TGL4 [YKR089C]
   Evidence: PMID 22345606

217. PC phospholipase A2 (1-18:1, 2-16:1), lipid particle, EC 3.1.1.3
   H2O + phosphatidylcholine (1-18:1, 2-16:1) => H+ + palmitoleate + 1-acylglycerophosphocholine (18:1)  (lipid particle)
   Genes: TGL4 [YKR089C]
   Evidence: PMID 22345606

218. PC phospholipase A2 (1-16:0, 2-18:1), lipid particle, EC 3.1.1.3
   H2O + phosphatidylcholine (1-16:0, 2-18:1) => H+ + oleate + 1-acylglycerophosphocholine (16:0)  (lipid particle)
   Genes: TGL4 [YKR089C]
   Evidence: PMID 22345606

219. PC phospholipase A2 (1-16:1, 2-18:1), lipid particle, EC 3.1.1.3
   H2O + phosphatidylcholine (1-16:1, 2-18:1) => H+ + oleate + 1-acylglycerophosphocholine (16:1)  (lipid particle)
   Genes: TGL4 [YKR089C]
   Evidence: PMID 22345606

220. PC phospholipase A2 (1-18:0, 2-18:1), lipid particle, EC 3.1.1.3
   H2O + phosphatidylcholine (1-18:0, 2-18:1) => H+ + oleate + 1-acylglycerophosphocholine (18:0)  (lipid particle)
   Genes: TGL4 [YKR089C]
   Evidence: PMID 22345606

221. PC phospholipase A2 (1-18:1, 2-18:1), lipid particle, EC 3.1.1.3
   H2O + phosphatidylcholine (1-18:1, 2-18:1) => H+ + oleate + 1-acylglycerophosphocholine (18:1)  (lipid particle)
   Genes: TGL4 [YKR089C]
   Evidence: PMID 22345606

222. PE phospholipase A2 (1-16:0, 2-16:1), lipid particle, EC 3.1.1.3
   H2O + phosphatidylethanolamine (1-16:0, 2-16:1) => H+ + palmitoleate + 1-acylglycerophosphoethanolamine (16:0)  (lipid particle)
   Genes: TGL4 [YKR089C]
   Evidence: PMID 22345606

223. lysoPE (1-16:0) oleoyl-CoA acyltransferase, lipid particle, EC 3.1.1.3
   oleoyl-CoA + 1-acylglycerophosphoethanolamine (16:0) => CoA + phosphatidylethanolamine (1-16:0, 2-18:1)  (lipid particle)
   Genes: TGL3 [YMR313C]
   Evidence: PMID 20016004

224. PE phospholipase A2 (1-16:0, 2-18:1), lipid particle, EC 3.1.1.3
   H2O + phosphatidylethanolamine (1-16:0, 2-18:1) => H+ + oleate + 1-acylglycerophosphoethanolamine (16:0)  (lipid particle)
   Genes: TGL4 [YKR089C]
   Evidence: PMID 22345606

225. PE phospholipase A2 (1-16:1, 2-16:1), lipid particle, EC 3.1.1.3
   H2O + phosphatidylethanolamine (1-16:1, 2-16:1) => H+ + palmitoleate + 1-acylglycerophosphoethanolamine (16:1)  (lipid particle)
   Genes: TGL4 [YKR089C]
   Evidence: PMID 22345606

226. lysoPE (1-16:1) oleoyl-CoA acyltransferase, lipid particle, EC 3.1.1.3
   oleoyl-CoA + 1-acylglycerophosphoethanolamine (16:1) => CoA + phosphatidylethanolamine (1-16:1, 2-18:1)  (lipid particle)
   Genes: TGL3 [YMR313C]
   Evidence: PMID 20016004

227. PE phospholipase A2 (1-16:1, 2-18:1), lipid particle, EC 3.1.1.3
   H2O + phosphatidylethanolamine (1-16:1, 2-18:1) => H+ + oleate + 1-acylglycerophosphoethanolamine (16:1)  (lipid particle)
   Genes: TGL4 [YKR089C]
   Evidence: PMID 22345606

Subsystem: Glycerolipid metabolism